GCA_010669225.1 (dienerlab/2026_strain_course): pentose phosphate pathway (non-oxidative branch)
Organism: an organism or community that the file does not name
13 reactions and 2 genes.

- L-ribulose-5-phosphate <-> L-Xylulose 5-phosphate in the cytosol. Ribulose Phosphate 3 Epimerase (EC 5.1.3.1), no gene assigned.
- ribose-5-phosphate <-> D-Ribulose5-phosphate in the cytosol. D-ribose-5-phosphate aldose-ketose-isomerase (EC 5.3.1.6), no gene assigned. MetaNetX MNXR106809.
- D-Ribulose5-phosphate <-> D-Xylulose5-phosphate in the cytosol. D-Ribulose-5-phosphate 3-epimerase (EC 5.1.3.1), no gene assigned. KEGG R01529; MetaNetX MNXR104083.
- D-fructose-6-phosphate + Glyceraldehyde3-phosphate <-> D-Xylulose5-phosphate + D-Erythrose4-phosphate in the cytosol. D-Fructose 6-phosphate:D-glyceraldehyde-3-phosphate glycolaldehyde transferase (EC 2.2.1.1), encoded by CP048627_1_478 or CP048627_1_757. KEGG R01067; MetaNetX MNXR106812.
- Glyceraldehyde3-phosphate + Sedoheptulose7-phosphate <-> ribose-5-phosphate + D-Xylulose5-phosphate in the cytosol. Sedoheptulose-7-phosphate:D-glyceraldehyde-3-phosphate glycolaldehyde transferase (EC 2.2.1.1), encoded by CP048627_1_478 or CP048627_1_757. MetaNetX MNXR107105.
- ribose-5-phosphate + Aminofructose 6-phosphate <-> Sedoheptulose7-phosphate + Iminoerythrose 4-phosphate in the cytosol. sedoheptulose-7-phosphate:D-glyceraldehyde-3-phosphate glycolaldehydetransferase (EC 2.2.1.1), encoded by CP048627_1_478 or CP048627_1_757. MetaNetX MNXR110376.
- TPP + Sedoheptulose7-phosphate <-> ribose-5-phosphate + 2-(1,2-Dihydroxyethyl)-TPP in the cytosol. D-Sedoheptulose-7-phosphate:thiamin diphosphate glycolaldehydetransferase (EC 2.2.1.1), encoded by CP048627_1_478 or CP048627_1_757. MetaNetX MNXR110600.
- TPP + D-Xylulose5-phosphate <-> Glyceraldehyde3-phosphate + 2-(1,2-Dihydroxyethyl)-TPP in the cytosol. D-xylulose-5-phosphate:thiamin diphosphate glycolaldehydetransferase (EC 2.2.1.1), encoded by CP048627_1_478 or CP048627_1_757. KEGG R06861; MetaNetX MNXR110598.
- Glyceraldehyde3-phosphate + Sedoheptulose7-phosphate <-> D-Xylulose5-phosphate + alpha-D-Ribose 5-phosphate in the cytosol. Sedoheptulose-7-phosphate:D-glyceraldehyde-3-phosphate glycolaldehyde transferase (EC 2.2.1.1), encoded by CP048627_1_478 or CP048627_1_757.
- Glyceraldehyde3-phosphate + 6-O-phosphonato-beta-D-fructofuranose <-> D-Xylulose5-phosphate + D-Erythrose4-phosphate in the cytosol. beta-D-Fructose 6-phosphate:D-glyceraldehyde-3-phosphate glycolaldehyde transferase (EC 2.2.1.1), encoded by CP048627_1_478 or CP048627_1_757.
- alpha-D-Ribose 5-phosphate <-> D-Ribulose5-phosphate in the cytosol. D-ribose-5-phosphate aldose-ketose-isomerase (EC 5.3.1.6), no gene assigned.
- Aminofructose 6-phosphate + alpha-D-Ribose 5-phosphate <-> Sedoheptulose7-phosphate + Iminoerythrose 4-phosphate in the cytosol. sedoheptulose-7-phosphate:D-glyceraldehyde-3-phosphate glycolaldehydetransferase (EC 2.2.1.1), encoded by CP048627_1_478 or CP048627_1_757.
- TPP + Sedoheptulose7-phosphate <-> 2-(1,2-Dihydroxyethyl)-TPP + alpha-D-Ribose 5-phosphate in the cytosol. D-Sedoheptulose-7-phosphate:thiamin diphosphate glycolaldehydetransferase (EC 2.2.1.1), encoded by CP048627_1_478 or CP048627_1_757.

Genes: CP048627_1_478, CP048627_1_757